Aminobenzoate degradation - Hymenobacter sp. BT18
KEGG pathway hrs00627
Organism: Hymenobacter sp. BT18 (Prokaryotes > Bacteria > Bacteroidota > Hymenobacter)
Derived from the reference map by orthology, which does not show that the pathway is active here.
Class: Metabolism > Xenobiotics biodegradation and metabolism

Reactions
- Benzoyl phosphate => Benzoate. Benzoyl phosphate + H2O <=> Benzoate + Orthophosphate (R01421, EC 3.6.1.7). Catalysed by acylphosphatase: HER32_14905.
- Crotonoyl-CoA => (S)-3-Hydroxybutanoyl-CoA. (S)-3-Hydroxybutanoyl-CoA <=> Crotonoyl-CoA + H2O (R03026, EC 4.2.1.17). Catalysed by enoyl-CoA hydratase: HER32_19265.
- Benzamide => Benzoate. Benzamide + H2O <=> Benzoate + Ammonia (R05590, EC 3.5.1.4). Catalysed by amidase: HER32_04470.
